One subsystem of Path2Models BMID000000140433, a genome-scale metabolic model of Brachyspira pilosicoli (strain ATCC BAA-1826 / 95/1000): 3 reactions and 4 genes.
The model assigns no subsystems; reactions are grouped by the KEGG pathway of their KEGG reaction, so a group may be only a fragment of its pathway. Arrows are two-way because the pipeline did not curate directions.

reaction | equation | compartment | EC | gene rule | PMID
5,10-Methylenetetrahydrofolate:glycine hydroxymethyltransferase | (6R)-5,10-methylenetetrahydrofolate + H2O + glycine <=> L-serine + (6S)-5,6,7,8-tetrahydrofolate | intracellular | 2.1.2.1 | glyA or MetaCyc_GHZ5_1526_MONOMER or MetaCyc_GHZ5_1566_MONOMER | -
(5-Glutamyl)-peptide:amino-acid 5-glutamyltransferase | H2O + gamma-Glutamyl-beta-cyanoalanine <=> H(+) + 3-cyano-L-alaninate + L-glutamate | intracellular | 2.3.2.2 | BP951000_RS01285 | -
gamma-Glutamyl-beta-aminopropiononitrile amidohydrolase | H2O + gamma-glutamyl-beta-aminopropiononitrile <=> β-aminopropionitrile + L-glutamate | intracellular | 2.3.2.2 | BP951000_RS01285 | -

Subsystem: Cyanoamino acid metabolism